One subsystem of Path2Models BMID000000141033, a genome-scale metabolic model of Pyrococcus horikoshii (strain ATCC 700860 / DSM 12428 / JCM 9974 / NBRC 100139 / OT-3): 25 reactions and 50 genes.
The model assigns no subsystems; reactions are grouped by the KEGG pathway of their KEGG reaction, so a group may be only a fragment of its pathway. Arrows are two-way because the pipeline did not curate directions.

- H(+) + ATP + L-cysteine zwitterion + tRNA(Cys) <-> diphosphate(3-) + AMP + L-cysteinyl-tRNA(Cys) in the intracellular. L-Cysteine:tRNA(Cys) ligase (AMP-forming) (EC 6.1.1.16), encoded by cysS [PH0636] or MetaCyc_GJWR_633_MONOMER.
- ATP + L-glutamate + tRNA(Glu) <-> diphosphate(3-) + AMP + L-glutamyl-tRNA(Glu) in the intracellular. L-glutamate:tRNA(Glu) ligase (AMP-forming) (EC 6.1.1.17, 6.1.1.24), encoded by PH_RS07950 [PH1686] or MetaCyc_GJWR_1684_MONOMER.
- H2O + ATP + L-glutamine zwitterion + L-glutamyl-tRNA(Glu) <-> 2 H(+) + ADP + L-glutamate + Gln-tRNA(Gln) + phosphate in the intracellular. Glu-tRNA(Gln):L-glutamine amido-ligase(ADP-forming) (EC 6.3.5.7), encoded by gatD [PH1463] or gatE [PH1464] or MetaCyc_GJWR_1463_MONOMER or MetaCyc_GJWR_1464_MONOMER.
- H(+) + diphosphate(3-) + AMP + Gln-tRNA(Gln) <-> ATP + L-glutamine zwitterion + tRNA(Gln) in the intracellular. L-Glutamine:tRNA(Gln) ligase (AMP-forming) (EC 6.1.1.18), no gene assigned.
- H2O + ATP + L-glutamine zwitterion + L-aspartyl-tRNA(Asn) <-> 2 H(+) + ADP + L-glutamate + Asn-tRNA(Asn) + phosphate in the intracellular. Asp-tRNA(Asn):L-glutamine amido-ligase (ADP-forming) (EC 6.3.5.6), encoded by MetaCyc_GJWR_1463_MONOMER or MetaCyc_GJWR_1464_MONOMER.
- H(+) + diphosphate(3-) + AMP + Asn-tRNA(Asn) <-> L-asparagine zwitterion + ATP + tRNA(Asn) in the intracellular. L-Asparagine:tRNA(Asn) ligase (AMP-forming) (EC 6.1.1.22), encoded by asnS [PH0241] or PH_RS01210 [PH0270] or MetaCyc_GJWR_232_MONOMER or MetaCyc_GJWR_255_MONOMER.
- ATP + L-aspartate(1-) + tRNA(Asn) <-> diphosphate(3-) + AMP + L-aspartyl-tRNA(Asn) in the intracellular. L-Aspartate:tRNAAsp ligase (AMP-forming) (EC 6.1.1.-, 6.1.1.23), encoded by MetaCyc_GJWR_1013_MONOMER.
- ATP + L-aspartate(1-) + tRNA(Asp) <-> diphosphate(3-) + AMP + L-aspartyl-tRNA(Asn) in the intracellular. L-Aspartate:tRNA(Asp) ligase (AMP-forming) (EC 6.1.1.12, 6.1.1.23), encoded by aspS [PH1020] or MetaCyc_GJWR_1013_MONOMER.
- H(+) + diphosphate(3-) + AMP + L-isoleucyl-tRNA(Ile) <-> L-isoleucine zwitterion + ATP + tRNA(Ile) in the intracellular. L-Isoleucine:tRNA(Ile) ligase (AMP-forming) (EC 6.1.1.5), encoded by ileS [PH1065] or MetaCyc_GJWR_1060_MONOMER.
- H(+) + diphosphate(3-) + AMP + L-histidyl-tRNA(His) <-> L-histidine zwitterion + ATP + tRNA(His) in the intracellular. L-Histidine:tRNA(His) ligase (AMP-forming) (EC 6.1.1.21), encoded by hisS [PH0290] or MetaCyc_GJWR_274_MONOMER.
- H(+) + diphosphate(3-) + AMP + L-phenylalanyl-tRNA(Phe) <-> ATP + tRNA(Phe) + L-phenylalanine in the intracellular. L-Phenylalanine:tRNA(Ala) ligase (AMP-forming) (EC 6.1.1.20), encoded by pheT [PH0657] or pheS [PH0658] or MetaCyc_GJWR_650_MONOMER or MetaCyc_GJWR_651_MONOMER.
- 2 H(+) + diphosphate(3-) + AMP + Arg-tRNA(Arg) <-> ATP + L-argininium(1+) + tRNA(Arg) in the intracellular. L-Arginine:tRNA(Arg) ligase (AMP-forming) (EC 6.1.1.19), encoded by PH_RS06975 [PH1478] or MetaCyc_GJWR_1477_MONOMER.
- H(+) + diphosphate(3-) + AMP + glycyl-tRNA(Gly) <-> glycine + ATP + tRNA(Gly) in the intracellular. glycine:tRNA(Gly) ligase (AMP-forming) (EC 6.1.1.14), encoded by glyS [PH1614] or MetaCyc_GJWR_1615_MONOMER.
- H(+) + diphosphate(3-) + AMP + L-seryl-tRNA(Ser) <-> ATP + L-serine + tRNA(Ser) in the intracellular. L-Serine:tRNA(Ser) ligase (AMP-forming) (EC 6.1.1.11), encoded by serS [PH0710] or MetaCyc_GJWR_706_MONOMER.
- H(+) + ATP + L-serine + tRNA(Sec) <-> diphosphate(3-) + AMP + L-seryl-tRNA(Sec) in the intracellular. L-serine:tRNASec ligase (AMP-forming) (EC 6.1.1.11), encoded by serS [PH0710] or MetaCyc_GJWR_706_MONOMER.
- H(+) + diphosphate(3-) + AMP + Met-tRNA(Met) <-> ATP + L-methionine zwitterion + tRNA(Met) in the intracellular. L-Methionine:tRNAMet ligase (AMP-forming) (EC 6.1.1.10), encoded by metG [PH0993] or MetaCyc_GJWR_270_MONOMER or MetaCyc_GJWR_987_MONOMER.
- H(+) + diphosphate(3-) + AMP + L-valyl-tRNA(Val) <-> L-valine zwitterion + ATP + tRNA(Val) in the intracellular. L-Valine:tRNAVal ligase (AMP-forming) (EC 6.1.1.9), encoded by PH_RS01405 [PH0314] or MetaCyc_GJWR_295_MONOMER.
- H(+) + diphosphate(3-) + AMP + Ala-tRNA(Ala) <-> ATP + L-alanine zwitterion + tRNA(Ala) in the intracellular. L-Alanine:tRNA(Ala) ligase (AMP-forming) (EC 6.1.1.7), encoded by alaS [PH0297] or MetaCyc_GJWR_109_MONOMER or MetaCyc_GJWR_567_MONOMER or MetaCyc_GJWR_1973_MONOMER or MetaCyc_GJWR_281_MONOMER.
- H(+) + ATP + L-lysinium(1+) + MNXM95609 <-> diphosphate(3-) + AMP + L-lysyl-tRNA(Lys) in the intracellular. L-Lysine:tRNALys ligase (AMP-forming) (EC 6.1.1.6), encoded by lysS [PH0224] or MetaCyc_GJWR_215_MONOMER.
- H(+) + diphosphate(3-) + AMP + Leu-tRNA(Leu) <-> L-leucine zwitterion + ATP + tRNA(Leu) in the intracellular. L-Leucine:tRNA(Leu) ligase (AMP-forming) (EC 6.1.1.4), encoded by leuS [PH0965] or MetaCyc_GJWR_959_MONOMER.
- H(+) + diphosphate(3-) + AMP + L-threonyl-tRNA(Thr) <-> L-threonine zwitterion + ATP + tRNA(Thr) in the intracellular. L-Threonine:tRNA(Thr) ligase (AMP-forming) (EC 6.1.1.3), encoded by PH_RS03295 [PH0699] or MetaCyc_GJWR_695_MONOMER.
- H(+) + diphosphate(3-) + AMP + L-tryptophyl-tRNA(Trp) <-> ATP + tRNA(Trp) + L-tryptophan zwitterion in the intracellular. L-Tryptophan -tRNA(Trp) ligase (AMP-forming) (EC 6.1.1.2), encoded by PH_RS09090 [PH1921] or MetaCyc_GJWR_1925_MONOMER.
- H(+) + diphosphate(3-) + AMP + L-tyrosyl-tRNA(Tyr) <-> ATP + L-tyrosine zwitterion + tRNA(Tyr) in the intracellular. L-Tyrosine:tRNA(Tyr) ligase (AMP-forming) (EC 6.1.1.1), encoded by PH_RS04765 [PH1011] or MetaCyc_GJWR_1003_MONOMER.
- H(+) + diphosphate(3-) + AMP + L-prolyl-tRNA(Pro) <-> L-proline + ATP + tRNA(Pro) in the intracellular. L-proline:tRNA(Pro) ligase (AMP-forming) (EC 6.1.1.15), encoded by proS [PH1006] or MetaCyc_GJWR_999_MONOMER.
- H(+) + ATP + tRNA(Gln) + L-glutamate <-> diphosphate(3-) + AMP + L-glutamyl-tRNA(Glu) in the intracellular. L-Glutamate:tRNA(Gln) ligase (AMP-forming) (EC 6.1.1.24), no gene assigned.

Subsystem: Aminoacyl-tRNA biosynthesis